iCY1106 (Fxe/biomodels): Carbohydrate Metabolism:Pentose Phosphate Pathway
Organism: an organism or community that the file does not name
17 reactions and 18 genes.

- alpha-d-glucose 6-phosphate + NADP+ <=> H+ + NADPH + d-glucono-1,5-lactone 6-phosphate in the cytoplasm. glucose-6-phosphate dehydrogenase (EC 1.1.1.49), encoded by (MA-055-319) or (MA-090-189) or (MA-297-281).
- H2O + d-glucono-1,5-lactone 6-phosphate => H+ + 6-phospho-d-gluconate in the cytoplasm. 6-phosphogluconolactonase (EC 3.1.1.31), encoded by MA-173-202.
- NADP+ + 6-phospho-d-gluconate => NADPH + CO2 + d-ribulose 5-phosphate in the cytoplasm. Phosphogluconate dehydrogenase (decarboxylating) (EC 1.1.1.44), encoded by MA-268-129.
- d-ribulose 5-phosphate <=> d-xylulose 5-phosphate in the cytoplasm. Ribulose-phosphate 3-epimerase (EC 5.1.3.1), encoded by MA-073-476.
- H+ + d-xylulose 5-phosphate + d-ribose 5-phosphate <=> d-glyceraldehyde 3-phosphate + sedoheptulose 7-phosphate in the cytoplasm. Transketolase (EC 2.2.1.1), encoded by (MA-067-64) or (MA-090-17).
- d-glyceraldehyde 3-phosphate + sedoheptulose 7-phosphate <=> H+ + beta-d-fructose 6-phosphate + d-erythrose 4-phosphate in the cytoplasm. Transaldolase (EC 2.2.1.2), encoded by MA-334-306.
- H+ + d-xylulose 5-phosphate + d-erythrose 4-phosphate <=> beta-d-fructose 6-phosphate + d-glyceraldehyde 3-phosphate in the cytoplasm. Transketolase (EC 2.2.1.1), encoded by (MA-067-64) or (MA-090-17).
- d-ribulose 5-phosphate <=> d-ribose 5-phosphate in the cytoplasm. Ribose-5-phosphate isomerase (EC 5.3.1.6), encoded by MA-133-4.
- d-ribose 1-phosphate <=> d-ribose 5-phosphate in the cytoplasm. Phosphoglucomutase (EC 5.4.2.2), encoded by (MA-153-224) or (MA-139-271).
- adenosine 5'-triphosphate + d-ribose 5-phosphate => H+ + adenosine 5'-monophosphate + 5-phospho-alpha-d-ribose 1-diphosphate in the cytoplasm. ribose-phosphate diphosphokinase (EC 2.7.6.1), encoded by (MA-101-103) or (MA-297-502) or (MA-090-390).
- H2O + d-glucono-1,5-lactone 6-phosphate => H+ + 6-phospho-d-gluconate in the extracellular. 6-phosphogluconolactonase (EC 3.1.1.31), encoded by MA-173-202.
- H+ + d-ribose 5-phosphate + d-xylulose 5-phosphate <=> d-glyceraldehyde 3-phosphate + sedoheptulose 7-phosphate in the mitochondrion. Transketolase (EC 2.2.1.1), encoded by MA-067-64.
- H+ + d-xylulose 5-phosphate + d-erythrose 4-phosphate <=> d-glyceraldehyde 3-phosphate + beta-d-fructose 6-phosphate in the mitochondrion. Transketolase (EC 2.2.1.1), encoded by MA-067-64.
- adenosine 5'-triphosphate + deoxyribose => H+ + adenosine 5'-diphosphate + 2-Deoxy-D-ribose 5-phosphate in the cytoplasm. Deoxyribokinase (EC 2.7.1.15), encoded by MA-073-517.
- 2-Deoxy-D-ribose 5-phosphate <=> 2-deoxy-d-ribose 1-phosphate in the cytoplasm. phosphopentomutase (EC 5.4.2.7), encoded by MA-139-271.
- adenosine 5'-triphosphate + d-ribose 5-phosphate <=> adenosine 5'-monophosphate + H+ + 5-phospho-alpha-d-ribose 1-diphosphate in the mitochondrion. ribose-phosphate diphosphokinase (EC 2.7.6.1), encoded by (MA-090-390) or (MA-297-556).
- adenosine 5'-triphosphate + d-gluconate => H+ + adenosine 5'-diphosphate + 6-phospho-d-gluconate in the cytoplasm. Gluconokinase (EC 2.7.1.12), encoded by MA-120-460.